Model Exported from COBRA Toolbox (hongzhonglu/yeast_GEM_multi_omics_analysis): Complex alcohol metabolism
Organism: Saccharomyces cerevisiae S288C
14 reactions and 13 genes.

- 3-methyl-2-oxobutanoate + H+ -> CO2 + isobutyraldehyde in the cytoplasm. 3-methyl-2-oxobutanoate decarboxylase, encoded by PDC6 [YGR087C] or PDC1 [YLR044C] or PDC5 [YLR134W].
- H+ + isobutyraldehyde + NADH -> isobutanol + NAD in the cytoplasm. aldehyde dehydrogenase (isobutyl alcohol, NAD), encoded by ADH5 [YBR145W] or SFA1 [YDL168W] or ADH1 [YOL086C].
- H+ + isobutyraldehyde + NADPH -> isobutanol + NADP(+) in the cytoplasm. aldehyde dehydrogenase (isobutyl alcohol, NADP), encoded by ADH7 [YCR105W] or ADH6 [YMR318C].
- (S)-3-methyl-2-oxopentanoate + H+ -> 2-methylbutanal + CO2 in the cytoplasm. 3-methyl-2-oxopentanoate decarboxylase, encoded by THI3 [YDL080C] or PDC6 [YGR087C] or PDC1 [YLR044C] or PDC5 [YLR134W].
- 2-methylbutanal + H+ + NADH -> 2-methylbutanol + NAD in the cytoplasm. aldehyde dehydrogenase (2-methylbutanol, NAD), encoded by ADH5 [YBR145W] or SFA1 [YDL168W] or ADH1 [YOL086C].
- 2-methylbutanal + H+ + NADPH -> 2-methylbutanol + NADP(+) in the cytoplasm. aldehyde dehydrogenase (2-methylbutanol, NADP), encoded by ADH7 [YCR105W] or YPR1 [YDR368W] or ADH6 [YMR318C].
- 2-methylbutanal + H+ + NADH -> 2-methylbutanol + NAD in the cytoplasm. aldehyde dehydrogenase (2-methylbutanol, NAD), encoded by ADH4 [YGL256W] or ADH3 [YMR083W].
- 3-methylbutanal + H+ + NADH -> isoamylol + NAD in the cytoplasm. aldehyde dehydrogenase (isoamyl alcohol, NAD), encoded by ADH5 [YBR145W] or SFA1 [YDL168W] or ADH1 [YOL086C]. MetaNetX ID curated (PR #220)
- 3-methylbutanal + H+ + NADH -> isoamylol + NAD in the cytoplasm. aldehyde dehydrogenase (isoamyl alcohol, NAD), encoded by ADH4 [YGL256W] or ADH3 [YMR083W]. MetaNetX ID curated (PR #220)
- 3-methylbutanal + H+ + NADPH -> isoamylol + NADP(+) in the cytoplasm. aldehyde dehydrogenase (isoamyl alcohol, NADP), encoded by ADH7 [YCR105W] or ADH6 [YMR318C]. MetaNetX ID curated (PR #220)
- H+ + isobutyraldehyde + NADH -> isobutanol + NAD in the cytoplasm. aldehyde dehydrogenase (isobutyl alcohol, NAD), encoded by ADH4 [YGL256W] or ADH3 [YMR083W].
- ethyl acetate + H2O -> acetate + ethanol + H+ in the cytoplasm. ethyl acetate-hydrolyzing esterase, encoded by IAH1 [YOR126C].
- H2O + isoamyl acetate -> acetate + H+ + isoamylol in the cytoplasm. isoamyl acetate-hydrolyzing esterase, encoded by IAH1 [YOR126C].
- H2O + isobutyl acetate -> acetate + H+ + isobutanol in the cytoplasm. isobutyl acetate-hydrolyzing esterase, encoded by IAH1 [YOR126C].